Fatty Acid Degradation in Levilactobacillus brevis
Subsystem of Lactobacillus brevis strain BDGP6 (Tjmoutinho/Lactobacillus), a genome-scale metabolic model of Levilactobacillus brevis. It holds 3 reactions and 8 genes.
The model file names no subsystems; reactions are grouped by the subsystem or pathway that their identifiers have in BiGG, VMH, KEGG or MetaCyc, so a group may be only a fragment of its pathway.

- NAD + (S)-3-Hydroxybutyryl-CoA ⇌ NADH + H+ + Acetoacetyl-CoA in the cytosol. (S)-3-Hydroxybutanoyl-CoA:NAD+ oxidoreductase (EC 1.1.1.211, 1.1.1.35), encoded by 1580_._171_._peg_._1132 or 1580_._171_._peg_._1132.
- 2 Acetyl-CoA ⇌ CoA + Acetoacetyl-CoA in the cytosol. Acetyl-CoA:acetyl-CoA C-acetyltransferase (EC 2.3.1.9), encoded by 1580_._171_._peg_._1938 or 1580_._171_._peg_._1938.
- NAD + 1-Alcohol ⇌ NADH + H+ + RCHO in the cytosol. primary_alcohol:NAD+ oxidoreductase (EC 1.1.1.1, 1.1.1.71), encoded by 1580_._171_._peg_._1501 or 1580_._171_._peg_._1660 or 1580_._171_._peg_._1887 or 1580_._171_._peg_._2031 or 1580_._171_._peg_._528 or 1580_._171_._peg_._684.

Genes: 1580_._171_._peg_._1132, 1580_._171_._peg_._1938, 1580_._171_._peg_._1501, 1580_._171_._peg_._1660, 1580_._171_._peg_._1887, 1580_._171_._peg_._2031, 1580_._171_._peg_._528, 1580_._171_._peg_._684